purine nucleobases degradation I (anaerobic) in an organism or community that the file does not name
Subsystem of GCA_001314995.1 (dienerlab/2026_strain_course), a genome-scale metabolic model of an organism or community that the file does not name. It holds 5 reactions and 5 genes.

1. ATP:acetate phosphotransferase (rxn00225_c0), EC 2.7.2.1
   ATP + Acetate <-> ADP + Acetylphosphate  (cytosol)
   Genes: CP012938_1_3727 or CP012938_1_920

2. ATP:propanoate phosphotransferase (rxn00985_c0), EC 2.7.2.15, 2.7.2.1
   ATP + Propionate <-> ADP + Propionyl phosphate  (cytosol)
   Genes: CP012938_1_3727 or CP012938_1_920

3. 5-Formiminotetrahydrofolate ammonia-lyase (cyclizing) (rxn01654_c0), EC 4.3.1.4
   2 H+ + 5-Formiminotetrahydrofolate -> NH3 + 5-10-Methenyltetrahydrofolate  (cytosol)
   Genes: CP012938_1_2697

4. 5,10-Methenyltetrahydrofolate 5-hydrolase(decyclizing) (rxn01211_c0), EC 3.5.4.9
   H2O + 5-10-Methenyltetrahydrofolate <-> H+ + 10-Formyltetrahydrofolate  (cytosol)
   Genes: CP012938_1_1656

5. 10-Formyltetrahydrofolate amidohydrolase (rxn00691_c0), EC 3.5.1.10
   H2O + 10-Formyltetrahydrofolate -> H+ + Formate + Tetrahydrofolate  (cytosol)
   Genes: CP012938_1_1390